AGORA2 Enterococcus faecalis T5: Glycerophospholipid metabolism
Organism: Enterococcus faecalis T5
155 reactions and 19 genes.

reaction | equation | compartment | EC | gene rule | PMID
AIHPDCOATA: 14-methyl-hexa-decanoyl-ACP[acyl-carrier-protein] transferase | 14-methyl-hexa-decanoyl-ACP + CoA ⇌ acyl carrier protein + fa12coa,Anteiso-C17:0 CoA Anteisoheptadecanoyl-CoA | cytosol | 2.3.1.180 | fabD [WMS_RS15845] | -
2MBCOATA: 2-methylbutanoyl-CoA[acyl-carrier-protein] transferase | 2-methylbutanoyl-CoA(4-) + acyl carrier protein ⇌ 2-methylbutanoyl-ACP,2-methylbutyryl-ACP + CoA | cytosol | 2.3.1.180 | fabD [WMS_RS15845] | -
AIPDCOATA: 12-methyl-tetra-decanoyl-ACP[acyl-carrier-protein] transferase | 12-methyl-tetra-decanoyl-ACP + CoA ⇌ acyl carrier protein + fa4coa,Anteiso-C15:0 CoA Anteisopentadecanoyl-CoA | cytosol | 2.3.1.180 | fabD [WMS_RS15845] | -
IBCOATA: 2-methylpropionyl-CoA[acyl-carrier-protein] transferase | acyl carrier protein + isobutyryl-CoA(4-) ⇌ 2-methylpropionyl-ACP,isobutyryl-ACP + CoA | cytosol | 2.3.1.180 | fabD [WMS_RS15845] | -
IHDCOATA: 14-methyl-pentadecanoyl-ACP[acyl-carrier-protein] transferase | 14-methyl-pentadecanoyl-ACP + CoA ⇌ acyl carrier protein + fa6coa,Iso-C16:0 CoA Isohexadecanoyl-CoA | cytosol | 2.3.1.180 | fabD [WMS_RS15845] | -
IHPDCOATA: 15-methyl-hexa-decanoyl-ACP[acyl-carrier-protein] transferase | 15-methyl-hexa-decanoyl-ACP + CoA ⇌ acyl carrier protein + fa11coa, Iso-C17:0 CoA Isoheptadecanoyl-CoA | cytosol | 2.3.1.180 | fabD [WMS_RS15845] | -
IPDCOATA: 13-methyl-tetra-decanoyl-ACP[acyl-carrier-protein] transferase | 13-methyl-tetra-decanoyl-ACP + CoA ⇌ acyl carrier protein + fa3coa,Iso-C15:0 CoA Isopentadecanoyl-CoA | cytosol | 2.3.1.180 | fabD [WMS_RS15845] | -
ITDCOATA: 12-methyl-tridecanoyl-ACP[acyl-carrier-protein] transferase | 12-methyl-tridecanoyl-ACP + CoA ⇌ acyl carrier protein + fa1coa,Iso-C14:0 CoA Isotetradecanoyl-CoA | cytosol | 2.3.1.180 | fabD [WMS_RS15845] | -
IVCOATA: 3-methylbutanoyl-CoA[acyl-carrier-protein] transferase | acyl carrier protein + Isovaleryl-CoA ⇌ 3-methylbutanoyl-ACP,isovaleryl-ACP + CoA | cytosol | 2.3.1.180 | fabD [WMS_RS15845] | -
PMTCOATA: hexadecanoyl-ACP[acyl-carrier-protein] transferase | CoA + Palmitoyl-ACP (n-C16:0ACP) ⇌ acyl carrier protein + Palmitoyl-CoA (n-C16:0CoA) | cytosol | 2.3.1.180 | fabD [WMS_RS15845] | -
STCOATA: stearyl-ACP[acyl-carrier-protein] transferase | CoA + Octadecanoyl-ACP (n-C18:0ACP) ⇌ acyl carrier protein + Stearoyl-CoA (n-C18:0CoA) | cytosol | 2.3.1.180 | fabD [WMS_RS15845] | -
TDCOATA: tetradecanoyl-ACP[acyl-carrier-protein] transferase | CoA + Myristoyl-ACP (n-C14:0ACP) ⇌ acyl carrier protein + Tetradecanoyl-CoA (n-C14:0CoA) | cytosol | 2.3.1.180 | fabD [WMS_RS15845] | -
ACOAAGPAT140: myristoyl-1-acylglycerol-3-phosphate O-acyltransferase | 1-tetradecanoyl-sn-glycerol 3-phosphate + Tetradecanoyl-CoA (n-C14:0CoA) → CoA + 1,2-ditetradecanoyl-sn-glycerol 3-phosphate | cytosol | 2.3.1.51 | WMS_RS15215 | -
DASYN140: CDP-diacylglycerol synthetase (n-C14:0) | CTP + H+ + 1,2-ditetradecanoyl-sn-glycerol 3-phosphate → CDP-1,2-ditetradecanoylglycerol + Diphosphate | cytosol | 2.7.7.41 | WMS_RS14465 | -
PGSA140: Phosphatidylglycerol synthase (n-C14:0) | CDP-1,2-ditetradecanoylglycerol + Glycerol 3-phosphate → CMP + H+ + Phosphatidylglycerophosphate (ditetradecanoyl, n-C14:0) | cytosol | 2.7.8.5 | pgsA [WMS_RS03410] | -
ACOAAGPAT180: stearoyl-1-acylglycerol-3-phosphate O-acyltransferase | 1-octadecanoyl-sn-glycerol 3-phosphate + Stearoyl-CoA (n-C18:0CoA) → CoA + 1,2-dioctadecanoyl-sn-glycerol 3-phosphate | cytosol | 2.3.1.51 | WMS_RS15215 | -
DASYN180: CDP-diacylglycerol synthetase (n-C18:0) | CTP + H+ + 1,2-dioctadecanoyl-sn-glycerol 3-phosphate → CDP-1,2-dioctadecanoylglycerol + Diphosphate | cytosol | 2.7.7.41 | WMS_RS14465 | -
PGSA180: Phosphatidylglycerol synthase (n-C18:0) | CDP-1,2-dioctadecanoylglycerol + Glycerol 3-phosphate → CMP + H+ + Phosphatidylglycerophosphate (dioctadecanoyl, n-C18:0) | cytosol | 2.7.8.5 | pgsA [WMS_RS03410] | -
PGPP180: phosphatidylglycerol phosphate phosphatase (n-C18:0) | H2O + Phosphatidylglycerophosphate (dioctadecanoyl, n-C18:0) → Phosphatidylglycerol (dioctadecanoyl, n-C18:0) + phosphate | cytosol | 3.1.3.27 | - | -
CLPNS180: stearoyl-cardiolipin synthase | 2 Phosphatidylglycerol (dioctadecanoyl, n-C18:0) ⇌ cardiolipin (tetraoctadecanoyl, n-C18:0) + Glycerol | cytosol | 2.7.8.- | cls [WMS_RS06140] or cls [WMS_RS11230] | -
CLPNS140: myristoyl-cardiolipin synthase | 2 Phosphatidylglycerol (ditetradecanoyl, n-C14:0) ⇌ cardiolipin (tetratetradecanoyl, n-C14:0) + Glycerol | cytosol | 2.7.8.- | cls [WMS_RS11230] or cls [WMS_RS06140] | -
CLPNS160: palmitoyl-cardiolipin synthase | 2 Phosphatidylglycerol (dihexadecanoyl, n-C16:0) ⇌ cardiolipin (tetrahexadecanoyl, n-C16:0) + Glycerol | cytosol | 2.7.8.- | cls [WMS_RS11230] or cls [WMS_RS06140] | -
CLPNSAI15: anteisopentadecanoyl-cardiolipin synthase | 2 Phosphatidylglycerol (12-methyl-tetradecanoyl, anteiso-C15) ⇌ cardiolipin (12-methyl-tetradecanoyl, anteiso-C15) + Glycerol | cytosol | 2.7.8.- | cls [WMS_RS11230] or cls [WMS_RS06140] | -
CLPNSAI17: anteisoheptadecanoyl-cardiolipin synthase | 2 Phosphatidylglycerol (14-methyl-hexadecanoyl, anteiso-C17) ⇌ cardiolipin (14-methyl-hexadecanoyl, anteiso-C17) + Glycerol | cytosol | 2.7.8.- | cls [WMS_RS06140] or cls [WMS_RS11230] | -
CLPNSI14: isotetradecanoyl-cardiolipin synthase | 2 Phosphatidylglycerol (12-methyltridecanoyl, iso-C14) ⇌ cardiolipin (12-methyl-tridecanoyl, iso-C14) + Glycerol | cytosol | 2.7.8.- | cls [WMS_RS06140] or cls [WMS_RS11230] | -
CLPNSI15: isopentadecanoyl-cardiolipin synthase | 2 Phosphatidylglycerol (13-methyltetradecanoyl, iso-C15) ⇌ cardiolipin (13-methyl-tetradecanoyl, iso-C15) + Glycerol | cytosol | 2.7.8.- | cls [WMS_RS06140] or cls [WMS_RS11230] | -
CLPNSI16: isohexadecanoyl-cardiolipin synthase | 2 Phosphatidylglycerol (14-methylpentadecanoyl, iso-C16) ⇌ cardiolipin (14-methyl-pentadecanoyl, iso-C16) + Glycerol | cytosol | 2.7.8.- | cls [WMS_RS06140] or cls [WMS_RS11230] | -
CLPNSI17: isoheptadecanoyl-cardiolipin synthase | 2 Phosphatidylglycerol (15-methyl-hexadecanoyl, iso-C17) ⇌ cardiolipin (15-methyl-hexadecanoyl, iso-C17) + Glycerol | cytosol | 2.7.8.- | cls [WMS_RS06140] or cls [WMS_RS11230] | -
GLYCDx: Glycerol dehydrogenase | Glycerol + NAD+ → glycerone + H+ + NADH | cytosol | 1.1.1.6 | WMS_RS07725 or WMS_RS03380 or WMS_RS10350 | -
GLYK: Glycerol Kinase | ATP + Glycerol → ADP + Glycerol 3-phosphate + H+ | cytosol | 2.7.1.30 | glpK [WMS_RS12545] | -
G3PAT120: glycerol-3-phosphate acyltransferase (C12:0) | Dodecanoyl-ACP (n-C12:0ACP) + Glycerol 3-phosphate → 1-acyl-sn-glycerol 3-phosphate(2-) + acyl carrier protein | cytosol | 2.3.1.15 | unknown gene and plsX [WMS_RS03225] | -
AGPAT120: 1-tetradecanoyl-sn-glycerol 3-phosphate O-acyltransferase (n-C12:0) | 1-acyl-sn-glycerol 3-phosphate(2-) + Dodecanoyl-ACP (n-C12:0ACP) → acyl carrier protein + 1,2-didodecanoyl-sn-glycerol 3-phosphate | cytosol | 2.3.1.51 | WMS_RS15215 | -
DASYN120: CDP-diacylglycerol synthetase (n-C12:0) | CTP + H+ + 1,2-didodecanoyl-sn-glycerol 3-phosphate → CDP-1,2-didodecanoylglycerol + Diphosphate | cytosol | 2.7.7.41 | WMS_RS14465 | -
PGSA120: Phosphatidylglycerol synthase (n-C12:0) | CDP-1,2-didodecanoylglycerol + Glycerol 3-phosphate → CMP + H+ + Phosphatidylglycerophosphate (didodecanoyl, n-C12:0) | cytosol | 2.7.8.5 | pgsA [WMS_RS03410] | -
LPLIPAL1A120: Lysophospholipase L1 (2-acylglycerophosphotidate, n-C12:0) | 1-acyl-sn-glycerol 3-phosphate(2-) + H2O → laurate + Glycerol 3-phosphate + H+ | cytosol | 3.1.1.5 | WMS_RS04750 | -
G3PAT140: glycerol-3-phosphate acyltransferase (C14:0) | Glycerol 3-phosphate + Myristoyl-ACP (n-C14:0ACP) → 1-tetradecanoyl-sn-glycerol 3-phosphate + acyl carrier protein | cytosol | 2.3.1.15 | unknown gene and plsX [WMS_RS03225] | -
AGPAT140: 1-tetradecanoyl-sn-glycerol 3-phosphate O-acyltransferase (n-C14:0) | 1-tetradecanoyl-sn-glycerol 3-phosphate + Myristoyl-ACP (n-C14:0ACP) → acyl carrier protein + 1,2-ditetradecanoyl-sn-glycerol 3-phosphate | cytosol | 2.3.1.51 | WMS_RS15215 | -
LPLIPAL1A140: Lysophospholipase L1 (2-acylglycerophosphotidate, n-C14:0) | 1-tetradecanoyl-sn-glycerol 3-phosphate + H2O → Glycerol 3-phosphate + H+ + tetradecanoate (n-C14:0) | cytosol | 3.1.1.5 | WMS_RS04750 | -
G3PAT141: glycerol-3-phosphate acyltransferase (C14:1) | Glycerol 3-phosphate + cis-tetradec-7-enoyl-[acyl-carrier protein] (n-C14:1) → 1-tetradec-7-enoyl-sn-glycerol 3-phosphate + acyl carrier protein | cytosol | 2.3.1.15 | plsX [WMS_RS03225] and unknown gene | -
AGPAT141: 1-tetradec-7-enoyl-sn-glycerol 3-phosphate O-acyltransferase (n-C14:1) | 1-tetradec-7-enoyl-sn-glycerol 3-phosphate + cis-tetradec-7-enoyl-[acyl-carrier protein] (n-C14:1) → acyl carrier protein + 1,2-ditetradec-7-enoyl-sn-glycerol 3-phosphate | cytosol | 2.3.1.51 | WMS_RS15215 | -
DASYN141: CDP-diacylglycerol synthetase (n-C14:1) | CTP + H+ + 1,2-ditetradec-7-enoyl-sn-glycerol 3-phosphate → CDP-1,2-ditetradec-7-enoylglycerol + Diphosphate | cytosol | 2.7.7.41 | WMS_RS14465 | -
PGSA141: Phosphatidylglycerol synthase (n-C14:1) | CDP-1,2-ditetradec-7-enoylglycerol + Glycerol 3-phosphate → CMP + H+ + Phosphatidylglycerophosphate (ditetradec-7-enoyl, n-C14:1) | cytosol | 2.7.8.5 | pgsA [WMS_RS03410] | -
LPLIPAL1A141: Lysophospholipase L1 (2-acylglycerophosphotidate, n-C14:1) | 1-tetradec-7-enoyl-sn-glycerol 3-phosphate + H2O → Glycerol 3-phosphate + H+ + tetradecenoate (n-C14:1) | cytosol | 3.1.1.5 | WMS_RS04750 | -
G3PAT160: glycerol-3-phosphate acyltransferase (C16:0) | Glycerol 3-phosphate + Palmitoyl-ACP (n-C16:0ACP) → 1-hexadecanoyl-sn-glycerol 3-phosphate + acyl carrier protein | cytosol | 2.3.1.15 | plsX [WMS_RS03225] and unknown gene | -
ACOAAGPAT160: palmitoyl-1-acylglycerol-3-phosphate O-acyltransferase | 1-hexadecanoyl-sn-glycerol 3-phosphate + Palmitoyl-CoA (n-C16:0CoA) → CoA + 1,2-dihexadecanoyl-sn-glycerol 3-phosphate | cytosol | 2.3.1.51 | WMS_RS15215 | -
DASYN160: CDP-diacylglycerol synthetase (n-C16:0) | CTP + H+ + 1,2-dihexadecanoyl-sn-glycerol 3-phosphate → CDP-1,2-dihexadecanoylglycerol + Diphosphate | cytosol | 2.7.7.41 | WMS_RS14465 | -
PGSA160: Phosphatidylglycerol synthase (n-C16:0) | CDP-1,2-dihexadecanoylglycerol + Glycerol 3-phosphate → CMP + H+ + Phosphatidylglycerophosphate (dihexadecanoyl, n-C16:0) | cytosol | 2.7.8.5 | pgsA [WMS_RS03410] | -
AGPAT160: 1-hexadecanoyl-sn-glycerol 3-phosphate O-acyltransferase (n-C16:0) | 1-hexadecanoyl-sn-glycerol 3-phosphate + Palmitoyl-ACP (n-C16:0ACP) → acyl carrier protein + 1,2-dihexadecanoyl-sn-glycerol 3-phosphate | cytosol | 2.3.1.51 | WMS_RS15215 | -
LPLIPAL1A160: Lysophospholipase L1 (2-acylglycerophosphotidate, n-C16:0) | 1-hexadecanoyl-sn-glycerol 3-phosphate + H2O → Glycerol 3-phosphate + H+ + Hexadecanoate (n-C16:0) | cytosol | 3.1.1.5 | WMS_RS04750 | -
G3PAT161: glycerol-3-phosphate acyltransferase (C16:1) | Glycerol 3-phosphate + cis-hexadec-9-enoyl-[acyl-carrier protein] (n-C16:1) → 1-hexadec-9-enoyl-sn-glycerol 3-phosphate + acyl carrier protein | cytosol | 2.3.1.15 | unknown gene and plsX [WMS_RS03225] | -
AGPAT161: 1-hexadec-7-enoyl-sn-glycerol 3-phosphate O-acyltransferase (n-C16:1) | 1-hexadec-9-enoyl-sn-glycerol 3-phosphate + cis-hexadec-9-enoyl-[acyl-carrier protein] (n-C16:1) → acyl carrier protein + 1,2-dihexadec-9-enoyl-sn-glycerol 3-phosphate | cytosol | 2.3.1.51 | WMS_RS15215 | -
DASYN161: CDP-diacylglycerol synthetase (n-C16:1) | CTP + H+ + 1,2-dihexadec-9-enoyl-sn-glycerol 3-phosphate → CDP-1,2-dihexadec-9-enoylglycerol + Diphosphate | cytosol | 2.7.7.41 | WMS_RS14465 | -
PGSA161: Phosphatidylglycerol synthase (n-C16:1) | CDP-1,2-dihexadec-9-enoylglycerol + Glycerol 3-phosphate → CMP + H+ + Phosphatidylglycerophosphate (dihexadec-9-enoyl, n-C16:1) | cytosol | 2.7.8.5 | pgsA [WMS_RS03410] | -
LPLIPAL1A161: Lysophospholipase L1 (2-acylglycerophosphotidate, n-C16:1) | 1-hexadec-9-enoyl-sn-glycerol 3-phosphate + H2O → Glycerol 3-phosphate + H+ + Hexadecenoate (n-C16:1) | cytosol | 3.1.1.5 | WMS_RS04750 | -
G3PAT180: glycerol-3-phosphate acyltransferase (C18:0) | Glycerol 3-phosphate + Octadecanoyl-ACP (n-C18:0ACP) → 1-octadecanoyl-sn-glycerol 3-phosphate + acyl carrier protein | cytosol | 2.3.1.15 | unknown gene and plsX [WMS_RS03225] | -
AGPAT180: 1-octadecanoyl-sn-glycerol 3-phosphate O-acyltransferase (n-C18:0) | 1-octadecanoyl-sn-glycerol 3-phosphate + Octadecanoyl-ACP (n-C18:0ACP) → acyl carrier protein + 1,2-dioctadecanoyl-sn-glycerol 3-phosphate | cytosol | 2.3.1.51 | WMS_RS15215 | -
PAPA180: Phosphatidate phosphatase (n-C18:0) | H2O + 1,2-dioctadecanoyl-sn-glycerol 3-phosphate → 1,2-Diacyl-sn-glycerol (dioctadecanoyl, n-C18:0) + phosphate | cytosol | 3.1.3.4 | - | -
DAGK180: diacylglycerol kinase (n-C18:0) | 1,2-Diacyl-sn-glycerol (dioctadecanoyl, n-C18:0) + ATP → ADP + H+ + 1,2-dioctadecanoyl-sn-glycerol 3-phosphate | cytosol | 2.7.1.107 | WMS_RS14070 | -
LPLIPAL1A180: Lysophospholipase L1 (2-acylglycerophosphotidate, n-C18:0) | 1-octadecanoyl-sn-glycerol 3-phosphate + H2O → Glycerol 3-phosphate + H+ + octadecanoate (n-C18:0) | cytosol | 3.1.1.5 | WMS_RS04750 | -
G3PAT181: glycerol-3-phosphate acyltransferase (C18:1) | Glycerol 3-phosphate + cis-octadec-11-enoyl-[acyl-carrier protein] (n-C18:1) → 1-octadec-11-enoyl-sn-glycerol 3-phosphate + acyl carrier protein | cytosol | 2.3.1.15 | unknown gene and plsX [WMS_RS03225] | -
AGPAT181: 1-octadec-7-enoyl-sn-glycerol 3-phosphate O-acyltransferase (n-C18:1) | 1-octadec-11-enoyl-sn-glycerol 3-phosphate + cis-octadec-11-enoyl-[acyl-carrier protein] (n-C18:1) → acyl carrier protein + 1,2-dioctadec-11-enoyl-sn-glycerol 3-phosphate | cytosol | 2.3.1.51 | WMS_RS15215 | -
DASYN181: CDP-diacylglycerol synthetase (n-C18:1) | CTP + H+ + 1,2-dioctadec-11-enoyl-sn-glycerol 3-phosphate → CDP-1,2-dioctadec-11-enoylglycerol + Diphosphate | cytosol | 2.7.7.41 | WMS_RS14465 | -
PGSA181: Phosphatidylglycerol synthase (n-C18:1) | CDP-1,2-dioctadec-11-enoylglycerol + Glycerol 3-phosphate → CMP + H+ + Phosphatidylglycerophosphate (dioctadec-11-enoyl, n-C18:1) | cytosol | 2.7.8.5 | pgsA [WMS_RS03410] | -
LPLIPAL1A181: Lysophospholipase L1 (2-acylglycerophosphotidate, n-C18:1) | 1-octadec-11-enoyl-sn-glycerol 3-phosphate + H2O → Glycerol 3-phosphate + H+ + octadecenoate (n-C18:1) | cytosol | 3.1.1.5 | WMS_RS04750 | -
G3PATAI15: anteisopentadecanoyl-glycerol-3-phosphate O-acyltransferase | fa4coa,Anteiso-C15:0 CoA Anteisopentadecanoyl-CoA + Glycerol 3-phosphate + H+ → 1-anteisopentadecanoyl-sn-glycerol 3-phosphate (12-methyl-tetradecanoyl, anteiso-C15) + CoA | cytosol | 2.3.1.15 | unknown gene and plsX [WMS_RS03225] | -
ACOAAGPATAI15: anteisopentadecanoyl-1-acylglycerol-3-phosphate O-acyltransferase | 1-anteisopentadecanoyl-sn-glycerol 3-phosphate (12-methyl-tetradecanoyl, anteiso-C15) + fa4coa,Anteiso-C15:0 CoA Anteisopentadecanoyl-CoA → CoA + H+ + 1,2-dianteisopentadecanoyl-sn-glycerol 3-phosphate (12-methyl-tetradecanoyl, anteiso-C15) | cytosol | 2.3.1.51 | WMS_RS15215 | -
DASYNAI15: anteisopentadecanoyl-phosphatidate cytidylyltransferase | CTP + H+ + 1,2-dianteisopentadecanoyl-sn-glycerol 3-phosphate (12-methyl-tetradecanoyl, anteiso-C15) → CDP-1,2-dianteisopentadecanoylglycerol (12-methyl-tetradecanoyl, anteiso-C15) + Diphosphate | cytosol | 2.7.7.41 | WMS_RS14465 | -
PGSAAI15: anteisopentadecanoyl-CDPdiacylglycerolsn-glycerol-3-phosphate 3-phosphatidyltransferase | CDP-1,2-dianteisopentadecanoylglycerol (12-methyl-tetradecanoyl, anteiso-C15) + Glycerol 3-phosphate → CMP + H+ + Phosphatidylglycerophosphate (12-methyl-tetradecanoyl, anteiso-C15) | cytosol | 2.7.8.5 | pgsA [WMS_RS03410] | -
G3PATAI17: anteisoheptadecanoyl-glycerol-3-phosphate O-acyltransferase | fa12coa,Anteiso-C17:0 CoA Anteisoheptadecanoyl-CoA + Glycerol 3-phosphate → 1-anteisoheptadecanoyl-sn-glycerol 3-phosphate (14-methyl-hexadecanoyl, anteiso-C17) + CoA | cytosol | 2.3.1.15 | plsX [WMS_RS03225] and unknown gene | -
ACOAAGPATAI17: anteisoheptadecanoyl-1-acylglycerol-3-phosphate O-acyltransferase | 1-anteisoheptadecanoyl-sn-glycerol 3-phosphate (14-methyl-hexadecanoyl, anteiso-C17) + fa12coa,Anteiso-C17:0 CoA Anteisoheptadecanoyl-CoA → CoA + 1,2-dianteisoheptadecanoyl-sn-glycerol 3-phosphate (14-methyl-hexadecanoyl, anteiso-C17) | cytosol | 2.3.1.51 | WMS_RS15215 | -
DASYNAI17: anteisoheptadecanoyl-phosphatidate cytidylyltransferase | CTP + H+ + 1,2-dianteisoheptadecanoyl-sn-glycerol 3-phosphate (14-methyl-hexadecanoyl, anteiso-C17) → CDP-1,2-dianteisoheptadecanoylglycerol (14-methyl-hexadecanoyl, anteiso-C17) + Diphosphate | cytosol | 2.7.7.41 | WMS_RS14465 | -
PGSAAI17: anteisoheptadecanoyl-CDPdiacylglycerolsn-glycerol-3-phosphate 3-phosphatidyltransferase | CDP-1,2-dianteisoheptadecanoylglycerol (14-methyl-hexadecanoyl, anteiso-C17) + Glycerol 3-phosphate → CMP + H+ + Phosphatidylglycerophosphate (14-methyl-hexadecanoyl, anteiso-C17) | cytosol | 2.7.8.5 | pgsA [WMS_RS03410] | -
PGPPAI17: anteisoheptadecanoyl-Phosphatidylglycerophosphate phosphohydrolase | H2O + Phosphatidylglycerophosphate (14-methyl-hexadecanoyl, anteiso-C17) → Phosphatidylglycerol (14-methyl-hexadecanoyl, anteiso-C17) + phosphate | cytosol | 3.1.3.27 | - | -
PSSAAI17: anteisoheptadecanoyl-CDPdiacylglycerol-serine O-phosphatidyltransferase | CDP-1,2-dianteisoheptadecanoylglycerol (14-methyl-hexadecanoyl, anteiso-C17) + L-serine → CMP + H+ + Phosphatidylserine (14-methyl-hexadecanoyl, anteiso-C17) | cytosol | 2.7.8.8 | - | -
PSDAI17: anteisoheptadecanoyl-phosphatidylserine decarboxylase | H+ + Phosphatidylserine (14-methyl-hexadecanoyl, anteiso-C17) → CO2 + Phosphatidylethanolamine (14-methyl-hexadecanoyl, anteiso-C17) | cytosol | 4.1.1.65 | - | -
PAAI17P: anteisoheptadecanoyl-phosphatidic acid phosphatase | H2O + 1,2-dianteisoheptadecanoyl-sn-glycerol 3-phosphate (14-methyl-hexadecanoyl, anteiso-C17) → 1,2-Dianteisoheptadecanoyl-sn-glycerol + phosphate | cytosol | 3.1.3.4 | - | -
AIHDUDPMG: anteisoheptadecanoyl-UDP-glucosyltransferase (monoglucosyl) | 1,2-Dianteisoheptadecanoyl-sn-glycerol + UDPglucose ⇌ H+ + Monoglucosyl-1,2 dianteisoheptadecanoylglycerol + UDP | cytosol | - | - | -
AIHDUPDG: anteisoheptadecanoyl-UDP-glucosyltransferase (diglucosyl) | Monoglucosyl-1,2 dianteisoheptadecanoylglycerol + UDPglucose ⇌ Diglucosyl-1,2 dianteisoheptadecanoylglycerol + H+ + UDP | cytosol | - | - | -
IAHDGK: anteisoheptadecanoyl-Diacylglycerol kinase | 1,2-Dianteisoheptadecanoyl-sn-glycerol + ATP → ADP + H+ + 1,2-dianteisoheptadecanoyl-sn-glycerol 3-phosphate (14-methyl-hexadecanoyl, anteiso-C17) | cytosol | 2.7.1.107 | WMS_RS14070 | -
G3PATI14: isotetradecanoyl-glycerol-3-phosphate O-acyltransferase | Glycerol 3-phosphate + H+ + fa1coa,Iso-C14:0 CoA Isotetradecanoyl-CoA → 1-isotetradecanoyl-sn-glycerol 3-phosphate (12-methyl-tridecanoyl, iso-C14) + CoA | cytosol | 2.3.1.15 | plsX [WMS_RS03225] and unknown gene | -
ACOAAGPATI14: isotetradecanoyl-1-acylglycerol-3-phosphate O-acyltransferase | 1-isotetradecanoyl-sn-glycerol 3-phosphate (12-methyl-tridecanoyl, iso-C14) + fa1coa,Iso-C14:0 CoA Isotetradecanoyl-CoA → CoA + H+ + 1,2-diisotetradecanoyl-sn-glycerol 3-phosphate (12-methyl-tridecanoyl, iso-C14) | cytosol | 2.3.1.51 | WMS_RS15215 | -
DASYNI14: isotetradecanoyl-phosphatidate cytidylyltransferase | CTP + H+ + 1,2-diisotetradecanoyl-sn-glycerol 3-phosphate (12-methyl-tridecanoyl, iso-C14) → CDP-1,2-diisotetradecanoylglycerol (12-methyl-tridecanoyl, iso-C14) + Diphosphate | cytosol | 2.7.7.41 | WMS_RS14465 | -
PGSAI14: isotetradecanoyl-CDPdiacylglycerolsn-glycerol-3-phosphate 3-phosphatidyltransferase | CDP-1,2-diisotetradecanoylglycerol (12-methyl-tridecanoyl, iso-C14) + Glycerol 3-phosphate → CMP + H+ + Phosphatidylglycerophosphate (12-methyltridecanoyl, iso-C14) | cytosol | 2.7.8.5 | pgsA [WMS_RS03410] | -
G3PATI15: isopentadecanoyl-glycerol-3-phosphate O-acyltransferase | Glycerol 3-phosphate + H+ + fa3coa,Iso-C15:0 CoA Isopentadecanoyl-CoA → 1-isopentadecanoyl-sn-glycerol 3-phosphate (13-methyl-tetradecanoyl, iso-C15) + CoA | cytosol | 2.3.1.15 | unknown gene and plsX [WMS_RS03225] | -
ACOAAGPATI15: isopentadecanoyl-1-acylglycerol-3-phosphate O-acyltransferase | 1-isopentadecanoyl-sn-glycerol 3-phosphate (13-methyl-tetradecanoyl, iso-C15) + fa3coa,Iso-C15:0 CoA Isopentadecanoyl-CoA → CoA + H+ + 1,2-diisopentadecanoyl-sn-glycerol 3-phosphate (13-methyl-tetradecanoyl, iso-C15) | cytosol | 2.3.1.51 | WMS_RS15215 | -
DASYNI15: isopentadecanoyl-phosphatidate cytidylyltransferase | CTP + H+ + 1,2-diisopentadecanoyl-sn-glycerol 3-phosphate (13-methyl-tetradecanoyl, iso-C15) → CDP-1,2-diisopentadecanoylglycerol (13-methyl-tetradecanoyl, iso-C15) + Diphosphate | cytosol | 2.7.7.41 | WMS_RS14465 | -
PGSAI15: isopentadecanoyl-CDPdiacylglycerolsn-glycerol-3-phosphate 3-phosphatidyltransferase | CDP-1,2-diisopentadecanoylglycerol (13-methyl-tetradecanoyl, iso-C15) + Glycerol 3-phosphate → CMP + H+ + Phosphatidylglycerophosphate (13-methyltetradecanoyl, iso-C15) | cytosol | 2.7.8.5 | pgsA [WMS_RS03410] | -
G3PATI16: isohexadecanoyl-glycerol-3-phosphate O-acyltransferase | Glycerol 3-phosphate + H+ + fa6coa,Iso-C16:0 CoA Isohexadecanoyl-CoA → 1-isohexadecanoyl-sn-glycerol 3-phosphate (14-methyl-pentadecanoyl, iso-C16) + CoA | cytosol | 2.3.1.15 | plsX [WMS_RS03225] and unknown gene | -
ACOAAGPATI16: isohexadecanoyl-1-acylglycerol-3-phosphate O-acyltransferase | 1-isohexadecanoyl-sn-glycerol 3-phosphate (14-methyl-pentadecanoyl, iso-C16) + fa6coa,Iso-C16:0 CoA Isohexadecanoyl-CoA → CoA + H+ + 1,2-diisohexadecanoyl-sn-glycerol 3-phosphate (14-methyl-pentadecanoyl, iso-C16) | cytosol | 2.3.1.51 | WMS_RS15215 | -
DASYNI16: isohexadecanoyl-phosphatidate cytidylyltransferase | CTP + H+ + 1,2-diisohexadecanoyl-sn-glycerol 3-phosphate (14-methyl-pentadecanoyl, iso-C16) → CDP-1,2-diisohexadecanoylglycerol (14-methyl-pentadecanoyl, iso-C16) + Diphosphate | cytosol | 2.7.7.41 | WMS_RS14465 | -
PGSAI16: isohexadecanoyl-CDPdiacylglycerolsn-glycerol-3-phosphate 3-phosphatidyltransferase | CDP-1,2-diisohexadecanoylglycerol (14-methyl-pentadecanoyl, iso-C16) + Glycerol 3-phosphate → CMP + H+ + Phosphatidylglycerophosphate (14-methylpentadecanoyl, iso-C16) | cytosol | 2.7.8.5 | pgsA [WMS_RS03410] | -
G3PATI17: isoheptadecanoyl-glycerol-3-phosphate O-acyltransferase | Glycerol 3-phosphate + fa11coa, Iso-C17:0 CoA Isoheptadecanoyl-CoA → 1-isoheptadecanoyl-sn-glycerol 3-phosphate (15-methyl-hexadecanoyl, iso-C17) + CoA | cytosol | 2.3.1.15 | unknown gene and plsX [WMS_RS03225] | -
ACOAAGPATI17: isoheptadecanoyl-1-acylglycerol-3-phosphate O-acyltransferase | 1-isoheptadecanoyl-sn-glycerol 3-phosphate (15-methyl-hexadecanoyl, iso-C17) + fa11coa, Iso-C17:0 CoA Isoheptadecanoyl-CoA → CoA + 1,2-diisoheptadecanoyl-sn-glycerol 3-phosphate (15-methyl-hexadecanoyl, iso-C17) | cytosol | 2.3.1.51 | WMS_RS15215 | -
DASYNI17: isoheptadecanoyl-phosphatidate cytidylyltransferase | CTP + H+ + 1,2-diisoheptadecanoyl-sn-glycerol 3-phosphate (15-methyl-hexadecanoyl, iso-C17) → CDP-1,2-diisoheptadecanoylglycerol (15-methyl-hexadecanoyl, iso-C17) + Diphosphate | cytosol | 2.7.7.41 | WMS_RS14465 | -
PGSAI17: isoheptadecanoyl-CDPdiacylglycerolsn-glycerol-3-phosphate 3-phosphatidyltransferase | CDP-1,2-diisoheptadecanoylglycerol (15-methyl-hexadecanoyl, iso-C17) + Glycerol 3-phosphate → CMP + H+ + Phosphatidylglycerophosphate (15-methyl-hexadecanoyl, iso-C17) | cytosol | 2.7.8.5 | pgsA [WMS_RS03410] | -
PGPPI17: isoheptadecanoyl-Phosphatidylglycerophosphate phosphohydrolase | H2O + Phosphatidylglycerophosphate (15-methyl-hexadecanoyl, iso-C17) → Phosphatidylglycerol (15-methyl-hexadecanoyl, iso-C17) + phosphate | cytosol | 3.1.3.27 | - | -
PSSAI17: isoheptadecanoyl-CDPdiacylglycerol-serine O-phosphatidyltransferase | CDP-1,2-diisoheptadecanoylglycerol (15-methyl-hexadecanoyl, iso-C17) + L-serine → CMP + H+ + Phosphatidylserine (15-methyl-hexadecanoyl, iso-C17) | cytosol | 2.7.8.8 | - | -
PSDI17: isoheptadecanoyl-phosphatidylserine decarboxylase | H+ + Phosphatidylserine (15-methyl-hexadecanoyl, iso-C17) → CO2 + Phosphatidylethanolamine (15-methyl-hexadecanoyl, iso-C17) | cytosol | 4.1.1.65 | - | -
PAI17P: isoheptadecanoyl-phosphatidic acid phosphatase | H2O + 1,2-diisoheptadecanoyl-sn-glycerol 3-phosphate (15-methyl-hexadecanoyl, iso-C17) → 1,2-Diisoheptadecanoyl-sn-glycerol + phosphate | cytosol | 3.1.3.4 | - | -
IHDGK: isoheptadecanoyl-Diacylglycerol kinase | 1,2-Diisoheptadecanoyl-sn-glycerol + ATP → ADP + H+ + 1,2-diisoheptadecanoyl-sn-glycerol 3-phosphate (15-methyl-hexadecanoyl, iso-C17) | cytosol | 2.7.1.107 | WMS_RS14070 | -
G3PCT: glycerol-3-phosphate cytidylyltransferase | CTP + Glycerol 3-phosphate + H+ → CDPglycerol + Diphosphate | cytosol | 2.7.7.39 | tagD [WMS_RS09455] | -
G3PD1: Glycerol-3-Phosphate Dehydrogenase (NAD) | Glycerol 3-phosphate + NAD+ ⇌ Dihydroxyacetone phosphate + H+ + NADH | cytosol | 1.1.1.94 | WMS_RS11885 | -
ALKP: Alkaline Phosphatase | Dihydroxyacetone phosphate + H2O → glycerone + phosphate | cytosol | 3.1.3.1 | WMS_RS16195 | -
G3PD2: glycerol-3-phosphate dehydrogenase (NADP) | Glycerol 3-phosphate + NADP+ → Dihydroxyacetone phosphate + H+ + NADPH | cytosol | 1.1.1.94 | WMS_RS11885 | -
G3PO: glycerol 3 phosphate oxidase | Glycerol 3-phosphate + O2 → Dihydroxyacetone phosphate + Hydrogen peroxide | cytosol | 1.1.3.21 | glpO [WMS_RS12540] | -
PSSA180: Phosphatidylserine syntase (n-C18:0) | CDP-1,2-dioctadecanoylglycerol + L-serine → CMP + H+ + phosphatidylserine (dioctadecanoyl, n-C18:0) | cytosol | 2.7.8.8 | - | -
PSD180: Phosphatidylserine decarboxylase (n-C18:0) | H+ + phosphatidylserine (dioctadecanoyl, n-C18:0) → CO2 + phosphatidylethanolamine (dioctadecanoyl, n-C18:0) | cytosol | 4.1.1.65 | - | -
DAGK120: diacylglycerol kinase (n-C12:0) | 1,2-Diacyl-sn-glycerol (didodecanoyl, n-C12:0) + ATP → ADP + H+ + 1,2-didodecanoyl-sn-glycerol 3-phosphate | cytosol | 2.7.1.107 | WMS_RS14070 | -
DAGK140: diacylglycerol kinase (n-C14:0) | 1,2-Diacyl-sn-glycerol (ditetradecanoyl, n-C14:0) + ATP → ADP + H+ + 1,2-ditetradecanoyl-sn-glycerol 3-phosphate | cytosol | 2.7.1.107 | WMS_RS14070 | -
DAGK141: diacylglycerol kinase (n-C14:1) | 1,2-Diacyl-sn-glycerol (ditetradec-7-enoyl, n-C14:1) + ATP → ADP + H+ + 1,2-ditetradec-7-enoyl-sn-glycerol 3-phosphate | cytosol | 2.7.1.107 | WMS_RS14070 | -
DAGK160: diacylglycerol kinase (n-C16:0) | 1,2-Diacyl-sn-glycerol (dihexadecanoyl, n-C16:0) + ATP → ADP + H+ + 1,2-dihexadecanoyl-sn-glycerol 3-phosphate | cytosol | 2.7.1.107 | WMS_RS14070 | -
DAGK161: diacylglycerol kinase (n-C16:1) | 1,2-Diacyl-sn-glycerol (dihexadec-9-enoyl, n-C16:1) + ATP → ADP + H+ + 1,2-dihexadec-9-enoyl-sn-glycerol 3-phosphate | cytosol | 2.7.1.107 | WMS_RS14070 | -
DAGK181: diacylglycerol kinase (n-C18:1) | 1,2-Diacyl-sn-glycerol (dioctadec-11-enoyl, n-C18:1) + ATP → ADP + H+ + 1,2-dioctadec-11-enoyl-sn-glycerol 3-phosphate | cytosol | 2.7.1.107 | WMS_RS14070 | -
GPDDA1: Glycerophosphodiester Phosphodiesterase (Glycerophosphocholine) | sn-Glycero-3-phosphocholine + H2O → Choline + Glycerol 3-phosphate + H+ | cytosol | 3.1.4.2, 3.1.4.46 | WMS_RS06910 or WMS_RS13375 or WMS_RS12435 | -
IAPDGK: anteisopentadecanoyl-Diacylglycerol kinase | 1,2-Dianteisopentadecanoyl-sn-glycerol + ATP → ADP + H+ + 1,2-dianteisopentadecanoyl-sn-glycerol 3-phosphate (12-methyl-tetradecanoyl, anteiso-C15) | cytosol | 2.7.1.107 | WMS_RS14070 | -
IHXDGK: isohexadecanoyl-Diacylglycerol kinase | 1,2-Diisohexadecanoyl-sn-glycerol + ATP → ADP + H+ + 1,2-diisohexadecanoyl-sn-glycerol 3-phosphate (14-methyl-pentadecanoyl, iso-C16) | cytosol | 2.7.1.107 | WMS_RS14070 | -
IPDGK: isopentadecanoyl-Diacylglycerol kinase | 1,2-Diisopentadecanoyl-sn-glycerol + ATP → ADP + H+ + 1,2-diisopentadecanoyl-sn-glycerol 3-phosphate (13-methyl-tetradecanoyl, iso-C15) | cytosol | 2.7.1.107 | WMS_RS14070 | -
ITDGK: isotetradecanoyl-Diacylglycerol kinase | 1,2-Diisotetradecanoyl-sn-glycerol + ATP → ADP + H+ + 1,2-diisotetradecanoyl-sn-glycerol 3-phosphate (12-methyl-tridecanoyl, iso-C14) | cytosol | 2.7.1.107 | WMS_RS14070 | -
LPLIPAL1E120: Lysophospholipase L1 (2-acylglycerophosphoethanolamine, n-C12:0) | 1-Acyl-sn-glycero-3-phosphoethanolamine (n-C12:0) + H2O → laurate + sn-Glycero-3-phosphoethanolamine + H+ | cytosol | 3.1.1.5 | WMS_RS04750 | -
GPDDA2: Glycerophosphodiester phosphodiesterase (Glycerophosphoethanolamine) | sn-Glycero-3-phosphoethanolamine + H2O → Ethanolamine + Glycerol 3-phosphate + H+ | cytosol | 3.1.4.46 | WMS_RS13375 or WMS_RS12435 or WMS_RS06910 | -
LPLIPAL1E140: Lysophospholipase L1 (2-acylglycerophosphoethanolamine, n-C14:0) | 1-Acyl-sn-glycero-3-phosphoethanolamine (n-C14:0) + H2O → sn-Glycero-3-phosphoethanolamine + H+ + tetradecanoate (n-C14:0) | cytosol | 3.1.1.5 | WMS_RS04750 | -
LPLIPAL1E141: Lysophospholipase L1 (2-acylglycerophosphoethanolamine, n-C14:1) | 1-Acyl-sn-glycero-3-phosphoethanolamine (n-C14:1) + H2O → sn-Glycero-3-phosphoethanolamine + H+ + tetradecenoate (n-C14:1) | cytosol | 3.1.1.5 | WMS_RS04750 | -
LPLIPAL1E160: Lysophospholipase L1 (2-acylglycerophosphoethanolamine, n-C16:0) | 1-Acyl-sn-glycero-3-phosphoethanolamine (n-C16:0) + H2O → sn-Glycero-3-phosphoethanolamine + H+ + Hexadecanoate (n-C16:0) | cytosol | 3.1.1.5 | WMS_RS04750 | -
LPLIPAL1E161: Lysophospholipase L1 (2-acylglycerophosphoethanolamine, n-C16:1) | 1-Acyl-sn-glycero-3-phosphoethanolamine (n-C16:1) + H2O → sn-Glycero-3-phosphoethanolamine + H+ + Hexadecenoate (n-C16:1) | cytosol | 3.1.1.5 | WMS_RS04750 | -
LPLIPAL1E180: Lysophospholipase L1 (2-acylglycerophosphoethanolamine, n-C18:0) | 1-Acyl-sn-glycero-3-phosphoethanolamine (n-C18:0) + H2O → sn-Glycero-3-phosphoethanolamine + H+ + octadecanoate (n-C18:0) | cytosol | 3.1.1.5 | WMS_RS04750 | -
LPLIPAL1E181: Lysophospholipase L1 (2-acylglycerophosphoethanolamine, n-C18:1) | 1-Acyl-sn-glycero-3-phosphoethanolamine (n-C18:1) + H2O → sn-Glycero-3-phosphoethanolamine + H+ + octadecenoate (n-C18:1) | cytosol | 3.1.1.5 | WMS_RS04750 | -
LPLIPAL1G120: Lysophospholipase L1 (2-acylglycerophosphoglycerol, n-C12:0) | 1-Acyl-sn-glycero-3-phosphoglycerol (n-C12:0) + H2O → laurate + Glycerophosphoglycerol + H+ | cytosol | 3.1.1.5 | WMS_RS04750 | -
GPDDA4: Glycerophosphodiester phosphodiesterase (Glycerophosphoglycerol) | Glycerophosphoglycerol + H2O → Glycerol 3-phosphate + Glycerol + H+ | cytosol | 3.1.4.46 | WMS_RS06910 or WMS_RS12435 or WMS_RS13375 | -
LPLIPAL1G140: Lysophospholipase L1 (2-acylglycerophosphoglycerol, n-C14:0) | 1-Acyl-sn-glycero-3-phosphoglycerol (n-C14:0) + H2O → Glycerophosphoglycerol + H+ + tetradecanoate (n-C14:0) | cytosol | 3.1.1.5 | WMS_RS04750 | -
LPLIPAL1G141: Lysophospholipase L1 (2-acylglycerophosphoglycerol, n-C14:1) | 1-Acyl-sn-glycero-3-phosphoglycerol (n-C14:1) + H2O → Glycerophosphoglycerol + H+ + tetradecenoate (n-C14:1) | cytosol | 3.1.1.5 | WMS_RS04750 | -
LPLIPAL1G160: Lysophospholipase L1 (2-acylglycerophosphoglycerol, n-C16:0) | 1-Acyl-sn-glycero-3-phosphoglycerol (n-C16:0) + H2O → Glycerophosphoglycerol + H+ + Hexadecanoate (n-C16:0) | cytosol | 3.1.1.5 | WMS_RS04750 | -
LPLIPAL1G161: Lysophospholipase L1 (2-acylglycerophosphoglycerol, n-C16:1) | 1-Acyl-sn-glycero-3-phosphoglycerol (n-C16:1) + H2O → Glycerophosphoglycerol + H+ + Hexadecenoate (n-C16:1) | cytosol | 3.1.1.5 | WMS_RS04750 | -
LPLIPAL1G180: Lysophospholipase L1 (2-acylglycerophosphoglycerol, n-C18:0) | 1-Acyl-sn-glycero-3-phosphoglycerol (n-C18:0) + H2O → Glycerophosphoglycerol + H+ + octadecanoate (n-C18:0) | cytosol | 3.1.1.5 | WMS_RS04750 | -
LPLIPAL1G181: Lysophospholipase L1 (2-acylglycerophosphoglycerol, n-C18:1) | 1-Acyl-sn-glycero-3-phosphoglycerol (n-C18:1) + H2O → Glycerophosphoglycerol + H+ + octadecenoate (n-C18:1) | cytosol | 3.1.1.5 | WMS_RS04750 | -
LPLIPAL2A120: Lysophospholipase L2 (2-acylglycerophosphotidate, n-C12:0) | 2-dodecanoyl-sn-glycerol 3-phosphate + H2O → laurate + Glycerol 3-phosphate + 2 H+ | cytosol | 3.1.1.5 | WMS_RS04750 | -
LPLIPAL2A140: Lysophospholipase L2 (2-acylglycerophosphotidate, n-C14:0) | 2-tetradecanoyl-sn-glycerol 3-phosphate + H2O → Glycerol 3-phosphate + 2 H+ + tetradecanoate (n-C14:0) | cytosol | 3.1.1.5 | WMS_RS04750 | -
LPLIPAL2A141: Lysophospholipase L2 (2-acylglycerophosphotidate, n-C14:1) | 2-tetradec-7-enoyl-sn-glycerol 3-phosphate + H2O → Glycerol 3-phosphate + 2 H+ + tetradecenoate (n-C14:1) | cytosol | 3.1.1.5 | WMS_RS04750 | -
LPLIPAL2A160: Lysophospholipase L2 (2-acylglycerophosphotidate, n-C16:0) | 2-hexadecanoyl-sn-glycerol 3-phosphate + H2O → Glycerol 3-phosphate + 2 H+ + Hexadecanoate (n-C16:0) | cytosol | 3.1.1.5 | WMS_RS04750 | -
LPLIPAL2A161: Lysophospholipase L2 (2-acylglycerophosphotidate, n-C16:1) | 2-hexadec-9-enoyl-sn-glycerol 3-phosphate + H2O → Glycerol 3-phosphate + 2 H+ + Hexadecenoate (n-C16:1) | cytosol | 3.1.1.5 | WMS_RS04750 | -
LPLIPAL2A180: Lysophospholipase L2 (2-acylglycerophosphotidate, n-C18:0) | 2-octadecanoyl-sn-glycerol 3-phosphate + H2O → Glycerol 3-phosphate + 2 H+ + octadecanoate (n-C18:0) | cytosol | 3.1.1.5 | WMS_RS04750 | -
LPLIPAL2A181: Lysophospholipase L2 (2-acylglycerophosphotidate, n-C18:1) | 2-octadec-11-enoyl-sn-glycerol 3-phosphate + H2O → Glycerol 3-phosphate + 2 H+ + octadecenoate (n-C18:1) | cytosol | 3.1.1.5 | WMS_RS04750 | -
LPLIPAL2E120: Lysophospholipase L2 (2-acylglycerophosphoethanolamine, n-C12:0) | 2-Acyl-sn-glycero-3-phosphoethanolamine (n-C12:0) + H2O → laurate + sn-Glycero-3-phosphoethanolamine + H+ | cytosol | 3.1.1.5 | WMS_RS04750 | -
LPLIPAL2E140: Lysophospholipase L2 (2-acylglycerophosphoethanolamine, n-C14:0) | 2-Acyl-sn-glycero-3-phosphoethanolamine (n-C14:0) + H2O → sn-Glycero-3-phosphoethanolamine + H+ + tetradecanoate (n-C14:0) | cytosol | 3.1.1.5 | WMS_RS04750 | -
LPLIPAL2E141: Lysophospholipase L2 (2-acylglycerophosphoethanolamine, n-C14:1) | 2-Acyl-sn-glycero-3-phosphoethanolamine (n-C14:1) + H2O → sn-Glycero-3-phosphoethanolamine + H+ + tetradecenoate (n-C14:1) | cytosol | 3.1.1.5 | WMS_RS04750 | -
LPLIPAL2E160: Lysophospholipase L2 (2-acylglycerophosphoethanolamine, n-C16:0) | 2-Acyl-sn-glycero-3-phosphoethanolamine (n-C16:0) + H2O → sn-Glycero-3-phosphoethanolamine + H+ + Hexadecanoate (n-C16:0) | cytosol | 3.1.1.5 | WMS_RS04750 | -
LPLIPAL2E161: Lysophospholipase L2 (2-acylglycerophosphoethanolamine, n-C16:1) | 2-Acyl-sn-glycero-3-phosphoethanolamine (n-C16:1) + H2O → sn-Glycero-3-phosphoethanolamine + H+ + Hexadecenoate (n-C16:1) | cytosol | 3.1.1.5 | WMS_RS04750 | -
LPLIPAL2E180: Lysophospholipase L2 (2-acylglycerophosphoethanolamine, n-C18:0) | 2-Acyl-sn-glycero-3-phosphoethanolamine (n-C18:0) + H2O → sn-Glycero-3-phosphoethanolamine + H+ + octadecanoate (n-C18:0) | cytosol | 3.1.1.5 | WMS_RS04750 | -
LPLIPAL2E181: Lysophospholipase L2 (2-acylglycerophosphoethanolamine, n-C18:1) | 2-Acyl-sn-glycero-3-phosphoethanolamine (n-C18:1) + H2O → sn-Glycero-3-phosphoethanolamine + H+ + octadecenoate (n-C18:1) | cytosol | 3.1.1.5 | WMS_RS04750 | -
LPLIPAL2G120: Lysophospholipase L2 (2-acylglycerophosphoglycerol, n-C12:0) | 2-Acyl-sn-glycero-3-phosphoglycerol (n-C12:0) + H2O → laurate + Glycerophosphoglycerol + H+ | cytosol | 3.1.1.5 | WMS_RS04750 | -
LPLIPAL2G140: Lysophospholipase L2 (2-acylglycerophosphoglycerol, n-C14:0) | 2-Acyl-sn-glycero-3-phosphoglycerol (n-C14:0) + H2O → Glycerophosphoglycerol + H+ + tetradecanoate (n-C14:0) | cytosol | 3.1.1.5 | WMS_RS04750 | -
LPLIPAL2G141: Lysophospholipase L2 (2-acylglycerophosphoglycerol, n-C14:1) | 2-Acyl-sn-glycero-3-phosphoglycerol (n-C14:1) + H2O → Glycerophosphoglycerol + H+ + tetradecenoate (n-C14:1) | cytosol | 3.1.1.5 | WMS_RS04750 | -
LPLIPAL2G160: Lysophospholipase L2 (2-acylglycerophosphoglycerol, n-C16:0) | 2-Acyl-sn-glycero-3-phosphoglycerol (n-C16:0) + H2O → Glycerophosphoglycerol + H+ + Hexadecanoate (n-C16:0) | cytosol | 3.1.1.5 | WMS_RS04750 | -
LPLIPAL2G161: Lysophospholipase L2 (2-acylglycerophosphoglycerol, n-C16:1) | 2-Acyl-sn-glycero-3-phosphoglycerol (n-C16:1) + H2O → Glycerophosphoglycerol + H+ + Hexadecenoate (n-C16:1) | cytosol | 3.1.1.5 | WMS_RS04750 | -
LPLIPAL2G180: Lysophospholipase L2 (2-acylglycerophosphoglycerol, n-C18:0) | 2-Acyl-sn-glycero-3-phosphoglycerol (n-C18:0) + H2O → Glycerophosphoglycerol + H+ + octadecanoate (n-C18:0) | cytosol | 3.1.1.5 | WMS_RS04750 | -
LPLIPAL2G181: Lysophospholipase L2 (2-acylglycerophosphoglycerol, n-C18:1) | 2-Acyl-sn-glycero-3-phosphoglycerol (n-C18:1) + H2O → Glycerophosphoglycerol + H+ + octadecenoate (n-C18:1) | cytosol | 3.1.1.5 | WMS_RS04750 | -